Ascorbate and aldarate metabolism in Escherichia coli KTE208
Subsystem of AGORA2 Escherichia coli KTE208, a genome-scale metabolic model of Escherichia coli KTE208, version 2.01. It holds 8 reactions and 13 genes.

- 2-Dehydro-3-deoxy-L-pentonate → 2,5-Dioxopentanoate + H2O in the cytosol. 2-Dehydro-3-deoxy-L-arabinonate hydro-lyase (EC 4.2.1.43), encoded by A15Q_RS12235 or WP_000048190.1. MetaNetX MNXR7131.
- L-ascorbate-6-phosphate + H2O → 3-keto-L-gulonate-6-phosphate + H+ in the cytosol. L-ascorbate 6-phosphate lactonase (EC 3.1.1.-), encoded by A15Q_RS01065. MetaNetX MNXR68413.
- D-Galactarate → 5-Dehydro-4-deoxy-D-glucarate + H2O in the cytosol. galactarate dehydratase (EC 4.2.1.42), encoded by A15Q_RS06455 or (WP_001226594.1 or A15Q_RS03075 or A15Q_RS12295 or WP_000699407.1). MetaNetX MNXR2498.
- 5-Dehydro-4-deoxy-D-glucarate → 2-Hydroxy-3-oxopropanoate + Pyruvate in the cytosol. 5-dehydro-4-deoxyglucarate aldolase (EC 4.1.2.20), encoded by A15Q_RS06465. MetaNetX MNXR2674.
- 2-Hydroxy-3-oxopropanoate + Pyruvate ⇌ 2-Dehydro-3-deoxy-D-glucarate in the cytosol. 2-dehydro-3-deoxyglucarate aldolase (EC 4.1.2.20), encoded by A15Q_RS06465. MetaNetX MNXR6097.
- D-glucarate(2-) → 5-Dehydro-4-deoxy-D-glucarate + H2O in the cytosol. glucarate dehydratase (EC 4.2.1.40), encoded by WP_000098243.1 or A15Q_RS08700 or WP_000211753.1. MetaNetX MNXR2675.
- D-glucarate(2-) → 2-Dehydro-3-deoxy-D-glucarate + H2O in the cytosol. D-glucarate hydro-lyase (EC 4.2.1.40), encoded by A15Q_RS08700 or WP_000211753.1 or WP_000098243.1. MetaNetX MNXR17798.
- L-gulono-1,4-lactone + H2O ⇌ L-gulonate + H+ in the cytosol. L-Gulono-1,4-lactone lactonohydrolase, encoded by WP_000635534.1.

Genes: A15Q_RS12235, WP_000048190.1, A15Q_RS06465, A15Q_RS01065, A15Q_RS06455, WP_001226594.1, A15Q_RS03075, A15Q_RS12295, WP_000699407.1, WP_000098243.1, A15Q_RS08700, WP_000211753.1, WP_000635534.1